A KEGG organism pathway
Organism: Mannheimia haemolytica 89010807N lktA- (Prokaryotes > Bacteria > other Gammaproteobacteria > Mannheimia)
Genes are placed on KEGG's reference pathway by orthology. The organism may not use every step.

Reaction sequence 1:
1) UDP => dUDP. dUDP + Thioredoxin disulfide + H2O <=> Thioredoxin + UDP (R02018, EC 1.17.4.1). Catalysed by ribonucleoside-diphosphate reductase alpha chain: VK67_06875, VK67_11310; ribonucleoside-diphosphate reductase beta chain: VK67_11305, VK67_06880.
2) dUDP <=> dUTP. ATP + dUDP <=> ADP + dUTP (R02331, EC 2.7.4.6). Catalysed by nucleoside-diphosphate kinase: VK67_09770.
3) dUTP => dUMP. dUTP + H2O <=> dUMP + Diphosphate (R02100, EC 3.6.1.23). Catalysed by dUTP diphosphatase: VK67_12265.
4) dUMP => dTMP. dUMP + 5,10-Methylenetetrahydrofolate <=> Dihydrofolate + dTMP (R02101, EC 2.1.1.45). Catalysed by thymidylate synthase: VK67_02450.
5) dTMP => dTDP. ATP + dTMP <=> ADP + dTDP (R02094, EC 2.7.4.9). Catalysed by dTMP kinase: VK67_01540.
6) dTDP <=> dTTP. ATP + dTDP <=> ADP + dTTP (R02093, EC 2.7.4.6). Catalysed by nucleoside-diphosphate kinase: VK67_09770.

Reaction sequence 2:
1) UMP <=> UDP. ATP + UMP <=> ADP + UDP (R00158, EC 2.7.4.22). Catalysed by uridylate kinase: VK67_05090.
2) UDP <=> UTP. ATP + UDP <=> ADP + UTP (R00156, EC 2.7.4.6). Catalysed by nucleoside-diphosphate kinase: VK67_09770.
3) UTP => CTP. ATP + UTP + Ammonia <=> ADP + Orthophosphate + CTP (R00571, EC 6.3.4.2). Catalysed by CTP synthase: pyrG (VK67_02830). Alternatively: ATP + UTP + L-Glutamine + H2O <=> ADP + Orthophosphate + CTP + L-Glutamate (R00573, EC 6.3.4.2). Catalysed by CTP synthase: pyrG.
4) CTP <=> CDP. ATP + CDP <=> ADP + CTP (R00570, EC 2.7.4.6). Catalysed by nucleoside-diphosphate kinase: VK67_09770.

Reaction sequence 3:
1) ADP => dADP. dADP + Thioredoxin disulfide + H2O <=> Thioredoxin + ADP (R02017, EC 1.17.4.1). Catalysed by ribonucleoside-diphosphate reductase alpha chain: VK67_06875, VK67_11310; ribonucleoside-diphosphate reductase beta chain: VK67_11305, VK67_06880.
2) dADP => dATP. ATP + dADP <=> ADP + dATP (R01137, EC 2.7.4.6). Catalysed by nucleoside-diphosphate kinase: VK67_09770.
3) New starting compound: GDP => dGDP. dGDP + Thioredoxin disulfide + H2O <=> GDP + Thioredoxin (R02019, EC 1.17.4.1). Catalysed by ribonucleoside-diphosphate reductase alpha chain: VK67_06875, VK67_11310; ribonucleoside-diphosphate reductase beta chain: VK67_11305, VK67_06880.
4) dGDP => dGTP. ATP + dGDP <=> ADP + dGTP (R01857, EC 2.7.4.6). Catalysed by nucleoside-diphosphate kinase: VK67_09770.
5) New starting compound: CDP => dCDP. dCDP + Thioredoxin disulfide + H2O <=> Thioredoxin + CDP (R02024, EC 1.17.4.1). Catalysed by ribonucleoside-diphosphate reductase alpha chain: VK67_06875, VK67_11310; ribonucleoside-diphosphate reductase beta chain: VK67_11305, VK67_06880.
6) dCDP <=> dCTP. ATP + dCDP <=> ADP + dCTP (R02326, EC 2.7.4.6). Catalysed by nucleoside-diphosphate kinase: VK67_09770.
7) New starting compound: UDP => dUDP. Reaction R02018 (VK67_06875, VK67_11310, VK67_11305, VK67_06880), as in step 1 of reaction sequence 1.
8) dUDP <=> dUTP. Reaction R02331 (VK67_09770), as in step 2 of reaction sequence 1.

Reaction sequence 4 (genes listed for only part of it):
1) L-Glutamine => Carbamoyl phosphate. 2 ATP + L-Glutamine + HCO3- + H2O <=> 2 ADP + Orthophosphate + L-Glutamate + Carbamoyl phosphate (R00575, EC 6.3.5.5). Catalysed by carbamoyl-phosphate synthase large subunit: carB (VK67_00175); carbamoyl-phosphate synthase small subunit: VK67_00170.
2) Carbamoyl phosphate => N-Carbamoyl-L-aspartate. Reaction R01397. No gene is listed for this step.
3) N-Carbamoyl-L-aspartate <=> (S)-Dihydroorotate. Reaction R01993. No gene is listed for this step.
4) (S)-Dihydroorotate <=> Orotate. (S)-Dihydroorotate + Fumarate <=> Orotate + Succinate (R01867, EC 1.3.98.1). Catalysed by dihydroorotate dehydrogenase (fumarate): VK67_09975. Alternatively: (S)-Dihydroorotate + Quinone <=> Orotate + Hydroquinone (R01868, EC 1.3.5.2). Catalysed by dihydroorotate dehydrogenase: VK67_07850.
5) Orotate + 5-Phospho-alpha-D-ribose 1-diphosphate <=> Orotidine 5'-phosphate. Orotidine 5'-phosphate + Diphosphate <=> Orotate + 5-Phospho-alpha-D-ribose 1-diphosphate (R01870, EC 2.4.2.10). Catalysed by orotate phosphoribosyltransferase: pyrE (VK67_09700).
6) Orotidine 5'-phosphate => UMP. Orotidine 5'-phosphate <=> UMP + CO2 (R00965, EC 4.1.1.23). Catalysed by orotidine-5'-phosphate decarboxylase: VK67_06655.

Further reactions:
- 3-Oxopropanoate => 3-Hydroxypropanoate. 3-Hydroxypropanoate + NADP+ <=> 3-Oxopropanoate + NADPH + H+ (R09289, EC 1.1.1.-). Catalysed by 3-hydroxy acid dehydrogenase / malonic semialdehyde reductase: VK67_05575.
- Uracil => UMP. UMP + Diphosphate <=> Uracil + 5-Phospho-alpha-D-ribose 1-diphosphate (R00966, EC 2.4.2.9). Catalysed by uracil phosphoribosyltransferase: upp (VK67_09450); pyrimidine operon attenuation protein / uracil phosphoribosyltransferase: VK67_09435.
- UMP => Uridine. UMP + H2O <=> Uridine + Orthophosphate (R00963, EC 3.1.3.5). Catalysed by 5'/3'-nucleotidase: surE (VK67_02070); 5'-nucleotidase / UDP-sugar diphosphatase: ushA (VK67_06800).
- Uridine => UMP. ATP + Uridine <=> ADP + UMP (R00964, EC 2.7.1.48). Catalysed by uridine kinase: VK67_08465.
- UMP => Uracil. UMP + H2O <=> Uracil + D-Ribose 5-phosphate (R12955, EC 3.2.2.10). Catalysed by pyrimidine/purine-5'-nucleotide nucleosidase: VK67_10160.
- Uridine => UMP. UTP + Uridine <=> UDP + UMP (R00967). Catalysed by uridine kinase: VK67_08465.
- Uridine => UMP. GTP + Uridine <=> GDP + UMP (R00968, EC 2.7.1.48). Catalysed by uridine kinase: VK67_08465.
- Uridine => UMP. ITP + Uridine <=> IDP + UMP (R00970). Catalysed by uridine kinase: VK67_08465.
- Uridine <=> Uracil. Uridine + Orthophosphate <=> Uracil + alpha-D-Ribose 1-phosphate (R01876, EC 2.4.2.3). Catalysed by uridine phosphorylase: VK67_00425.
- Uridine => UMP. dGTP + Uridine <=> dGDP + UMP (R01880). Catalysed by uridine kinase: VK67_08465.
- Uridine => UMP. dTTP + Uridine <=> dTDP + UMP (R02097). Catalysed by uridine kinase: VK67_08465.
- Uridine => UMP. dCTP + Uridine <=> dCDP + UMP (R02327). Catalysed by uridine kinase: VK67_08465.
- Uridine => UMP. dUTP + Uridine <=> dUDP + UMP (R02332). Catalysed by uridine kinase: VK67_08465.
- dUMP => dUDP. ATP + dUMP <=> ADP + dUDP (R02098, EC 2.7.4.9). Catalysed by dTMP kinase: VK67_01540.
- dUMP => Deoxyuridine. dUMP + H2O <=> Deoxyuridine + Orthophosphate (R02102, EC 3.1.3.5). Catalysed by 5'/3'-nucleotidase: surE; 5'-nucleotidase / UDP-sugar diphosphatase: ushA.
- Deoxyuridine => dUMP. ATP + Deoxyuridine <=> ADP + dUMP (R02099, EC 2.7.1.21). Catalysed by thymidine kinase: VK67_07195.
- Deoxyuridine <=> Uracil. Deoxyuridine + Orthophosphate <=> Uracil + 2-Deoxy-D-ribose 1-phosphate (R02484, EC 2.4.2.3). Catalysed by uridine phosphorylase: VK67_00425.
- dTMP => Thymidine. dTMP + H2O <=> Thymidine + Orthophosphate (R01569, EC 3.1.3.5). Catalysed by 5'/3'-nucleotidase: surE; 5'-nucleotidase / UDP-sugar diphosphatase: ushA.
- Thymidine => dTMP. ATP + Thymidine <=> ADP + dTMP (R01567, EC 2.7.1.21). Catalysed by thymidine kinase: VK67_07195.
- dTMP => Thymine. dTMP + H2O <=> Thymine + 2-Deoxy-D-ribose 1-phosphate (R12956, EC 3.2.2.10). Catalysed by pyrimidine/purine-5'-nucleotide nucleosidase: VK67_10160.
- dTTP => dTMP. dTTP + H2O <=> dTMP + Diphosphate (R11323, EC 3.6.1.9). Catalysed by nucleoside triphosphate diphosphatase: VK67_06910.
- UTP => UMP. UTP + H2O <=> UMP + Diphosphate (R00662, EC 3.6.1.9). Catalysed by nucleoside triphosphate diphosphatase: VK67_06910.
- UTP => dUTP. UTP + Formate <=> dUTP + CO2 + H2O (R11635, EC 1.1.98.6). Catalysed by ribonucleoside-triphosphate reductase (formate): VK67_11085.
- CTP => CMP. CTP + H2O <=> CMP + Diphosphate (R00515, EC 3.6.1.9). Catalysed by nucleoside triphosphate diphosphatase: VK67_06910.
- CMP => Cytosine. CMP + H2O <=> Cytosine + D-Ribose 5-phosphate (R00510, EC 3.2.2.10). Catalysed by pyrimidine/purine-5'-nucleotide nucleosidase: VK67_10160.
- Cytidine => CMP. ATP + Cytidine <=> ADP + CMP (R00513, EC 2.7.1.48). Catalysed by uridine kinase: VK67_08465.
- CMP => Cytidine. CMP + H2O <=> Cytidine + Orthophosphate (R00511, EC 3.1.3.5). Catalysed by 5'/3'-nucleotidase: surE; 5'-nucleotidase / UDP-sugar diphosphatase: ushA.
- Cytidine => CMP. UTP + Cytidine <=> UDP + CMP (R00516). Catalysed by uridine kinase: VK67_08465.
- CMP <=> CDP. ATP + CMP <=> ADP + CDP (R00512, EC 2.7.4.25). Catalysed by CMP/dCMP kinase: VK67_06630.
- dCMP => Deoxycytidine. dCMP + H2O <=> Deoxycytidine + Orthophosphate (R01664, EC 3.1.3.5). Catalysed by 5'/3'-nucleotidase: surE; 5'-nucleotidase / UDP-sugar diphosphatase: ushA.
- dCMP <=> dCDP. ATP + dCMP <=> ADP + dCDP (R01665, EC 2.7.4.25). Catalysed by CMP/dCMP kinase: VK67_06630.
- 2'-Deoxy-5-hydroxymethylcytidine-5'-diphosphate => 2'-Deoxy-5-hydroxymethylcytidine-5'-triphosphate. 2'-Deoxy-5-hydroxymethylcytidine-5'-diphosphate + ATP <=> 2'-Deoxy-5-hydroxymethylcytidine-5'-triphosphate + ADP (R00139, EC 2.7.4.6). Catalysed by nucleoside-diphosphate kinase: VK67_09770.
- Deoxycytidine => Deoxyuridine. Deoxycytidine + H2O <=> Deoxyuridine + Ammonia (R02485, EC 3.5.4.5). Catalysed by cytidine deaminase: VK67_04365.
- dCTP => dUTP. dCTP + H2O <=> dUTP + Ammonia (R02325, EC 3.5.4.13). Catalysed by dCTP deaminase: VK67_08470.
- Cytidine => CMP. GTP + Cytidine <=> GDP + CMP (R00517, EC 2.7.1.48). Catalysed by uridine kinase: VK67_08465.
- Cytidine => CMP. dATP + Cytidine <=> dADP + CMP (R01548). Catalysed by uridine kinase: VK67_08465.
- Cytidine => Uridine. Cytidine + H2O <=> Uridine + Ammonia (R01878, EC 3.5.4.5). Catalysed by cytidine deaminase: VK67_04365.
- Cytidine => CMP. dGTP + Cytidine <=> dGDP + CMP (R02091). Catalysed by uridine kinase: VK67_08465.
- Cytidine => CMP. dCTP + Cytidine <=> dCDP + CMP (R02371). Catalysed by uridine kinase: VK67_08465.
- Cytidine => CMP. dUTP + Cytidine <=> dUDP + CMP (R02372). Catalysed by uridine kinase: VK67_08465.
- CTP => dCTP. CTP + Formate <=> dCTP + CO2 + H2O (R11636, EC 1.1.98.6). Catalysed by ribonucleoside-triphosphate reductase (formate): VK67_11085.
- 2',3'-Cyclic UMP => 3'-UMP. 2',3'-Cyclic UMP + H2O <=> 3'-UMP (R03538, EC 3.1.4.16). Catalysed by 2',3'-cyclic-nucleotide 2'-phosphodiesterase / 3'-nucleotidase: cpdB (VK67_07125), VK67_00945.
- 3'-UMP => Uridine. 3'-UMP + H2O <=> Uridine + Orthophosphate (R01877, EC 3.1.3.6). Catalysed by 2',3'-cyclic-nucleotide 2'-phosphodiesterase / 3'-nucleotidase: cpdB, VK67_00945; 5'/3'-nucleotidase: surE.
- 2',3'-Cyclic CMP => 3'-CMP. 2',3'-Cyclic CMP + H2O <=> 3'-CMP (R03929, EC 3.1.4.16). Catalysed by 2',3'-cyclic-nucleotide 2'-phosphodiesterase / 3'-nucleotidase: cpdB, VK67_00945.
- 3'-CMP => Cytidine. 3'-CMP + H2O <=> Cytidine + Orthophosphate (R02370, EC 3.1.3.6). Catalysed by 2',3'-cyclic-nucleotide 2'-phosphodiesterase / 3'-nucleotidase: cpdB, VK67_00945; 5'/3'-nucleotidase: surE.

This pathway is Pyrimidine metabolism - Mannheimia haemolytica 89010807N lktA-.
KEGG pathway mhay00240
Class: Metabolism > Nucleotide metabolism

Modules complete in this genome:
- Pyrimidine ribonucleotide biosynthesis, UMP => UDP/UTP,CDP/CTP (M00052)
- Deoxyribonucleotide biosynthesis, ADP/GDP/CDP/UDP => dATP/dGTP/dCTP/dUTP (M00053)
- Pyrimidine deoxyribonucleotide biosynthesis, UDP => dTTP (M00938)
